A KEGG organism pathway
Organism: Citrobacter sp. XT1-2-2 (Prokaryotes > Bacteria > Enterobacteria > Citrobacter)
Projected from a reference pathway through KEGG orthologs, so not all of it need apply to this organism.
Only part of this genome's gene assignments is listed here.

Reaction sequence 1:
(1) Chorismate <=> Isochorismate (R01717, EC 5.4.4.2). Catalysed by isochorismate synthase: entC (M4I31_16900); menaquinone-specific isochorismate synthase: menF (M4I31_07675).
(2) Isochorismate => 2-Succinyl-5-enolpyruvyl-6-hydroxy-3-cyclohexene-1-carboxylate. Isochorismate + 2-Oxoglutarate <=> 2-Succinyl-5-enolpyruvyl-6-hydroxy-3-cyclohexene-1-carboxylate + CO2 (R08165, EC 2.2.1.9). Catalysed by 2-succinyl-5-enolpyruvyl-6-hydroxy-3-cyclohexene-1-carboxylate synthase: menD (M4I31_07680).
(3) 2-Succinyl-5-enolpyruvyl-6-hydroxy-3-cyclohexene-1-carboxylate => (1R,6R)-6-Hydroxy-2-succinylcyclohexa-2,4-diene-1-carboxylate. 2-Succinyl-5-enolpyruvyl-6-hydroxy-3-cyclohexene-1-carboxylate <=> (1R,6R)-6-Hydroxy-2-succinylcyclohexa-2,4-diene-1-carboxylate + Pyruvate (R08166, EC 4.2.99.20). Catalysed by 2-succinyl-6-hydroxy-2,4-cyclohexadiene-1-carboxylate synthase: menH (M4I31_07685).
(4) (1R,6R)-6-Hydroxy-2-succinylcyclohexa-2,4-diene-1-carboxylate => 2-Succinylbenzoate. 2-Succinylbenzoate + H2O <=> (1R,6R)-6-Hydroxy-2-succinylcyclohexa-2,4-diene-1-carboxylate (R04031, EC 4.2.1.113). Catalysed by o-succinylbenzoate synthase: menC (M4I31_07695).
(5) 2-Succinylbenzoate => 2-Succinylbenzoyl-CoA. ATP + 2-Succinylbenzoate + CoA <=> AMP + Diphosphate + 2-Succinylbenzoyl-CoA (R04030, EC 6.2.1.26). Catalysed by o-succinylbenzoate---CoA ligase: menE (M4I31_07700).
(6) 2-Succinylbenzoyl-CoA <=> 1,4-Dihydroxy-2-naphthoyl-CoA. 2-Succinylbenzoyl-CoA <=> 1,4-Dihydroxy-2-naphthoyl-CoA + H2O (R07263, EC 4.1.3.36). Catalysed by naphthoate synthase: menB (M4I31_07690).
(7) 1,4-Dihydroxy-2-naphthoyl-CoA => 1,4-Dihydroxy-2-naphthoate. 1,4-Dihydroxy-2-naphthoyl-CoA + H2O <=> 1,4-Dihydroxy-2-naphthoate + CoA (R07262, EC 3.1.2.28). Catalysed by 1,4-dihydroxy-2-naphthoyl-CoA hydrolase: menI (M4I31_13035).
(8) 1,4-Dihydroxy-2-naphthoate + all-trans-Polyprenyl diphosphate => Demethylmenaquinol. all-trans-Polyprenyl diphosphate + 1,4-Dihydroxy-2-naphthoate <=> Demethylmenaquinol + Diphosphate + CO2 (R10757, EC 2.5.1.74). Catalysed by 1,4-dihydroxy-2-naphthoate polyprenyltransferase: menA (M4I31_22690).
(9) Demethylmenaquinol => Menaquinol. Demethylmenaquinol + S-Adenosyl-L-methionine <=> Menaquinol + S-Adenosyl-L-homocysteine (R09736, EC 2.1.1.163). Catalysed by demethylmenaquinone methyltransferase / 2-methoxy-6-polyprenyl-1,4-benzoquinol methylase: ubiE (M4I31_23435).

Reaction sequence 2:
(1) Chorismate <=> 4-Hydroxybenzoate. 4-Hydroxybenzoate + Pyruvate <=> Chorismate (R01302, EC 4.1.3.40). Catalysed by chorismate lyase: ubiC (M4I31_22070).
(2) 4-Hydroxybenzoate + all-trans-Polyprenyl diphosphate => 4-Hydroxy-3-polyprenylbenzoate. all-trans-Polyprenyl diphosphate + 4-Hydroxybenzoate <=> 4-Hydroxy-3-polyprenylbenzoate + Diphosphate (R05000, EC 2.5.1.39). Catalysed by 4-hydroxybenzoate polyprenyltransferase: ubiA (M4I31_22065).
(3) 4-Hydroxy-3-polyprenylbenzoate => 2-Polyprenylphenol. 2-Polyprenylphenol + CO2 <=> 4-Hydroxy-3-polyprenylbenzoate (R04985, EC 4.1.1.98). Catalysed by 4-hydroxy-3-polyprenylbenzoate decarboxylase: ubiD (M4I31_23395); flavin prenyltransferase: M4I31_04210, M4I31_04910, M4I31_07470.
(4) 2-Polyprenylphenol => 2-Polyprenyl-6-hydroxyphenol. 2-Polyprenylphenol + NADPH + H+ + Oxygen <=> 2-Polyprenyl-6-hydroxyphenol + NADP+ + H2O (R08768, EC 1.14.13.240). Catalysed by 2-polyprenylphenol 6-hydroxylase: ubiI (M4I31_04110).
(5) 2-Polyprenyl-6-hydroxyphenol => 2-Polyprenyl-6-methoxyphenol. 2-Polyprenyl-6-hydroxyphenol + S-Adenosyl-L-methionine <=> 2-Polyprenyl-6-methoxyphenol + S-Adenosyl-L-homocysteine (R08769, EC 2.1.1.222). Catalysed by 2-polyprenyl-6-hydroxyphenyl methylase / 3-demethylubiquinone-9 3-methyltransferase: ubiG (M4I31_07815).
(6) 2-Polyprenyl-6-methoxyphenol => 2-Methoxy-6-all-trans-polyprenyl-1,4-benzoquinol. 2-Polyprenyl-6-methoxyphenol + Oxygen <=> 2-Methoxy-6-all-trans-polyprenyl-1,4-benzoquinol + H2O (R12658, EC 1.14.13.-). Catalysed by 2-octaprenyl-6-methoxyphenol hydroxylase: ubiH (M4I31_04105).
(7) 2-Methoxy-6-all-trans-polyprenyl-1,4-benzoquinol => 5-Methoxy-2-methyl-3-(all-trans-polyprenyl)benzene-1,4-diol. S-Adenosyl-L-methionine + 2-Methoxy-6-all-trans-polyprenyl-1,4-benzoquinol <=> S-Adenosyl-L-homocysteine + 5-Methoxy-2-methyl-3-(all-trans-polyprenyl)benzene-1,4-diol (R09737, EC 2.1.1.201). Catalysed by demethylmenaquinone methyltransferase / 2-methoxy-6-polyprenyl-1,4-benzoquinol methylase: ubiE.
(8) 5-Methoxy-2-methyl-3-(all-trans-polyprenyl)benzene-1,4-diol => 3-Demethylubiquinol. 5-Methoxy-2-methyl-3-(all-trans-polyprenyl)benzene-1,4-diol + Reduced acceptor + Oxygen <=> 3-Demethylubiquinol + Acceptor + H2O (R12067, EC 1.14.99.60). Catalysed by 3-demethoxyubiquinol 3-hydroxylase: ubiF (M4I31_16300).
(9) 3-Demethylubiquinol => Ubiquinol. S-Adenosyl-L-methionine + 3-Demethylubiquinol <=> S-Adenosyl-L-homocysteine + Ubiquinol (R12657, EC 2.1.1.64). Catalysed by 2-polyprenyl-6-hydroxyphenyl methylase / 3-demethylubiquinone-9 3-methyltransferase: ubiG.

Reaction sequence 3:
(1) Chorismate <=> 4-Hydroxybenzoate. Reaction R01302 (ubiC), as in step 1 of reaction sequence 2.
(2) 4-Hydroxybenzoate + all-trans-Polyprenyl diphosphate => 4-Hydroxy-3-polyprenylbenzoate. Reaction R05000 (ubiA), as in step 2 of reaction sequence 2.
(3) 4-Hydroxy-3-polyprenylbenzoate => 2-Polyprenylphenol. Reaction R04985 (ubiD, M4I31_04210, M4I31_04910, M4I31_07470), as in step 3 of reaction sequence 2.
(4) 2-Polyprenylphenol => 2-Polyprenyl-6-hydroxyphenol. 2-Polyprenylphenol + Prephenate + Acceptor <=> 2-Polyprenyl-6-hydroxyphenol + Phenylpyruvate + CO2 + Reduced acceptor (R13439, EC 1.97.1.15). Catalysed by 2-(all-trans-polyprenyl)phenol 6-hydroxylase (prephenate) UbiU: M4I31_02930; 2-(all-trans-polyprenyl)phenol 6-hydroxylase (prephenate) UbiV: M4I31_02925.
(5) 2-Polyprenyl-6-hydroxyphenol => 2-Polyprenyl-6-methoxyphenol. Reaction R08769 (ubiG), as in step 5 of reaction sequence 2.
(6) 2-Polyprenyl-6-methoxyphenol => 2-Methoxy-6-all-trans-polyprenyl-1,4-benzoquinol. 2-Polyprenyl-6-methoxyphenol + Prephenate + Acceptor <=> 2-Methoxy-6-all-trans-polyprenyl-1,4-benzoquinol + Phenylpyruvate + CO2 + Reduced acceptor (R13440, EC 1.97.1.15). Catalysed by 2-(all-trans-polyprenyl)phenol 6-hydroxylase (prephenate) UbiU: M4I31_02930; 2-(all-trans-polyprenyl)phenol 6-hydroxylase (prephenate) UbiV: M4I31_02925.
(7) 2-Methoxy-6-all-trans-polyprenyl-1,4-benzoquinol => 5-Methoxy-2-methyl-3-(all-trans-polyprenyl)benzene-1,4-diol. Reaction R09737 (ubiE), as in step 7 of reaction sequence 2.
(8) 5-Methoxy-2-methyl-3-(all-trans-polyprenyl)benzene-1,4-diol => 3-Demethylubiquinol. 5-Methoxy-2-methyl-3-(all-trans-polyprenyl)benzene-1,4-diol + Prephenate + Acceptor <=> 3-Demethylubiquinol + Phenylpyruvate + CO2 + Reduced acceptor (R13441, EC 1.97.1.15). Catalysed by 2-(all-trans-polyprenyl)phenol 6-hydroxylase (prephenate) UbiU: M4I31_02930; 2-(all-trans-polyprenyl)phenol 6-hydroxylase (prephenate) UbiV: M4I31_02925.
(9) 3-Demethylubiquinol => Ubiquinol. Reaction R12657 (ubiG), as in step 9 of reaction sequence 2.

Further reactions:
* Phylloquinone => Phylloquinol. Phylloquinone + NADH + H+ <=> Phylloquinol + NAD+ (R03816, EC 1.6.5.2). Catalysed by NAD(P)H dehydrogenase (quinone): wrbA (M4I31_14610); NAD(P)H dehydrogenase (quinone): M4I31_21255.
* Links 2-Polyprenyl-3-methyl-6-methoxy-1,4-benzoquinone and 2-Polyprenyl-3-methyl-5-hydroxy-6-methoxy-1,4-benzoquinone. 2-Polyprenyl-3-methyl-6-methoxy-1,4-benzoquinone + Reduced acceptor + Oxygen <=> 2-Polyprenyl-3-methyl-5-hydroxy-6-methoxy-1,4-benzoquinone + Acceptor + H2O (R08775, EC 1.14.13.-). Catalysed by 3-demethoxyubiquinol 3-hydroxylase: ubiF.
* Menaquinone => Menaquinol. Menaquinone + H+ + NADH <=> Menaquinol + NAD+ (R02964, EC 1.6.5.2). Catalysed by NAD(P)H dehydrogenase (quinone): wrbA; NAD(P)H dehydrogenase (quinone): M4I31_21255.
* 2-Polyprenyl-6-methoxyphenol + Oxygen <=> 2-Polyprenyl-6-methoxy-1,4-benzoquinone + H2O (R08773, EC 1.14.13.-). Catalysed by 2-octaprenyl-6-methoxyphenol hydroxylase: ubiH.
* 2-Polyprenyl-6-methoxy-1,4-benzoquinone + S-Adenosyl-L-methionine <=> 2-Polyprenyl-3-methyl-6-methoxy-1,4-benzoquinone + S-Adenosyl-L-homocysteine (R08774). Catalysed by demethylmenaquinone methyltransferase / 2-methoxy-6-polyprenyl-1,4-benzoquinol methylase: ubiE.

The pathway described above: Ubiquinone and other terpenoid-quinone biosynthesis - Citrobacter sp. XT1-2-2
KEGG pathway cix00130
Class: Metabolism > Metabolism of cofactors and vitamins

Ubiquinone (UQ), also called coenzyme Q, and plastoquinone (PQ) are electron carriers in oxidative phosphorylation and photosynthesis, respectively. The quinoid nucleus of ubiquinone is derived from the shikimate pathway; 4-hydroxybenzoate is directly formed from chorismate in bacteria, while it can be formed from either chorismate or tyrosine in yeast. The following biosynthesis of terpenoid moiety involves reactions of prenylation, decarboxylation, and three hydroxylations alternating with three methylations. The order of these reactions are somewhat different between bacteria and yeast. Phylloquinone (vitamin K1), menaquinone (vitamin K2), and tocopherol (vitamin E) are fat-soluble vitamins. Phylloquinone is a compound present in all photosynthetic plants serving as a cofactor for photosystem I-mediated electron transport. Menaquinone is an obligatory component of the electron-transfer pathway in bacteria.

Modules complete in this genome:
* Menaquinone biosynthesis, chorismate (+ polyprenyl-PP) => menaquinol (M00116)
* Ubiquinone biosynthesis, prokaryotes, chorismate (+ polyprenyl-PP) => ubiquinol (M00117)
